Proteus mirabilis ATCC 35198 (AlGepe/BioDataAnalysis): Arginine and Proline Metabolism
Organism: Proteus penneri ATCC 35198
28 reactions and 43 genes.

1. 1-Pyrroline-4-hydroxy-2-carboxylate aminohydrolase (decyclizing), EC 3.5.4.22
   H+ + H2O + 1-Pyrroline-4-hydroxy-2-carboxylate ⇌ Ammonium + 2,5-Dioxopentanoate  (cytosol)
   Genes: g.1703.peg.1995

2. acetylglutamate kinase, EC 2.7.2.8
   ATP + N-acetyl-L-glutamate(2-) → ADP + N-acetyl-L-gamma-glutamyl phosphate(3-)  (cytosol)
   Genes: g.1703.peg.140 or g.1703.peg.140

3. acetylornithine transaminase, EC 2.6.1.11
   N(2)-acetyl-L-ornithine + 2-Oxoglutarate ⇌ L-glutamate(1-) + 2-acetamido-5-oxopentanoate  (cytosol)
   Genes: g.1703.peg.224 or g.1703.peg.655

4. glutamate 5-kinase, EC 2.7.2.11
   L-glutamate(1-) + ATP → ADP + L-Glutamate 5-phosphate  (cytosol)
   Genes: g.1703.peg.443

5. Glutamate-5-semialdehyde dehydrogenase, reversible, EC 1.2.1.41
   H+ + NADPH + L-Glutamate 5-phosphate ⇌ NADP+ + phosphate + L-Glutamate 5-semialdehyde  (cytosol)
   Genes: g.1703.peg.320

6. allophanate hydrolase, EC 3.5.1.54
   3 H+ + H2O + Allophanate → 2 Ammonium + 2 CO2  (cytosol)
   Genes: g.1703.peg.1239 and g.1703.peg.1239

7. arginine decarboxylase, EC 4.1.1.19
   H+ + L-argininium(1+) → CO2 + agmatinium(2+)  (cytosol)
   Genes: g.1703.peg.4655 or g.1703.peg.4071 or g.1703.peg.583

8. agmatinase, EC 3.5.3.11
   H2O + agmatinium(2+) → Putrescine + Urea  (cytosol)
   Genes: g.1703.peg.4691

9. urease, EC 3.5.1.5
   2 H+ + H2O + Urea → 2 Ammonium + CO2  (cytosol)
   Genes: (g.1703.peg.1597 and g.1703.peg.1708 and g.1703.peg.1590) or (g.1703.peg.1695 and g.1703.peg.1061 and g.1703.peg.1316 and g.1703.peg.1971)

10. L-erythro-4-Hydroxyglutamate:2-oxoglutarate aminotransferase, EC 2.6.1.1
   2-Oxoglutarate + erythro-4-hydroxy-L-glutamate(1-) → L-glutamate(1-) + 4-hydroxy-2-oxoglutarate(2-)  (cytosol)
   Genes: g.1703.peg.914 or g.1703.peg.3061 or g.1703.peg.3757 or g.1703.peg.3608 or g.1703.peg.2313 or g.1703.peg.3632

11. 2-dehydro-3-deoxy-phosphogluconate aldolase, EC 4.1.2.14
   4-hydroxy-2-oxoglutarate(2-) ⇌ pyruvate + glyoxylate  (cytosol)
   Genes: ((g.1703.peg.2723 or g.1703.peg.4083) and g.1703.peg.2723) or g.1703.peg.2723

12. gamma-glutamyl-gamma aminobutyric acid dehydrogenase, EC 1.2.1.-
   H2O + NADP+ + gamma-glutamyl-gamma-butyraldehyde ⇌ 2 H+ + NADPH + gamma-glutamyl-gamma aminobutyric acid  (cytosol)
   Genes: g.1703.peg.3324 or g.1703.peg.213

13. Gamma-glutamyl-gamma aminobutyric acid dehydrogenase, NAD, EC 1.2.1.-
   NAD+ + H2O + gamma-glutamyl-gamma-butyraldehyde ⇌ 2 H+ + NADH + gamma-glutamyl-gamma aminobutyric acid  (cytosol)
   Genes: g.1703.peg.213 or g.1703.peg.3324

14. methylthioadenosine nucleosidase, EC 3.2.2.16
   H2O + 5-Methylthioadenosine → Adenine + 5-Methylthio-D-ribose  (cytosol)
   Genes: g.1703.peg.1179 and g.1703.peg.1179

15. L-ProlineNADP+ 5-oxidoreductase, EC 1.5.1.2
   NADP+ + L-proline ⇌ 2 H+ + NADPH + 1-Pyrroline-5-carboxylate  (cytosol)
   Genes: g.1703.peg.748 or g.1703.peg.576

16. L-ProlineNAD+ 5-oxidoreductase, EC 1.5.1.2
   NAD+ + L-proline → 2 H+ + NADH + 1-Pyrroline-5-carboxylate  (cytosol)
   Genes: g.1703.peg.748 or g.1703.peg.576

17. Proline dehydrogenase, EC 1.5.99.8
   FAD + L-proline → H+ + 1-Pyrroline-5-carboxylate + FADH2  (cytosol)
   Genes: g.1703.peg.606 or g.1703.peg.680

18. Proline dehydrogenase (trans-4-Hydroxy-L-proline), EC 1.5.99.8
   FAD + trans-4-hydroxy-L-proline ⇌ H+ + FADH2 + L-1-Pyrroline-3-hydroxy-5-carboxylate  (cytosol)
   Genes: g.1703.peg.680 or g.1703.peg.606

19. 5-deoxyadenosine nuclosidase
   H2O + 5-Deoxyadenosine → Adenine + 5-deoxyribose  (cytosol)

20. Carbamate kinase
   Ammonium + CO2 + ATP → 2 H+ + ADP + Carbamoyl phosphate  (cytosol)
   Genes: g.1703.peg.1581 or g.1703.peg.1689 or g.1703.peg.1559 or g.1703.peg.377

21. N-acetylornithine carbamoyltransferase, EC 2.1.3.9
   Carbamoyl phosphate + N(2)-acetyl-L-ornithine → phosphate + N-Acetyl-L-citrulline  (cytosol)
   Genes: g.1703.peg.703 or g.1703.peg.306

22. N-succinyl-L-ornithine transcarbamylase, EC 2.1.3.11
   Carbamoyl phosphate + N2-Succinyl-L-ornithine → phosphate + N-succinyl-L-citrulline  (cytosol)

23. N-succinyl-L-citrulline desuccinylase (spontaneous)
   H2O + N-succinyl-L-citrulline → H+ + L-citrulline + Succinate  (cytosol)

24. putative succinylornthine synthesis (hypothetical reaction)
   Ornithine + Succinate → H2O + N2-Succinyl-L-ornithine  (cytosol)

25. Glutathionylspermidine amidase, EC 3.5.1.78
   H2O + Glutathionylspermidine → Reduced glutathione + Spermidine  (cytosol)
   Genes: g.1703.peg.1842 or g.1703.peg.1194 or g.1703.peg.1262

26. Glutathionylspermidine synthetase, EC 6.3.1.8
   ATP + Reduced glutathione + Spermidine → H+ + phosphate + ADP + Glutathionylspermidine  (cytosol)
   Genes: g.1703.peg.1842 or g.1703.peg.1194

27. Spermidine acetyltransferase, EC 2.3.1.57
   Acetyl-CoA + Spermidine → H+ + CoA + N(1)-acetylspermidinium(2+)  (cytosol)
   Genes: g.1703.peg.4231

28. Spermidine acetyltransferase (N8), EC 2.3.1.57
   Acetyl-CoA + Spermidine → H+ + CoA + N(8)-acetylspermidinium(2+)  (cytosol)
   Genes: g.1703.peg.4231